Glycerophospholipid metabolism in an organism or community that the file does not name
Subsystem of GCF_001423055 (apachecolab/GEM-Generation-Pipeline), a genome-scale metabolic model of an organism or community that the file does not name. It holds 86 reactions and 12 genes.
The model file names no subsystems; reactions are grouped by the subsystem or pathway that their identifiers have in BiGG, VMH, KEGG or MetaCyc, so a group may be only a fragment of its pathway.

- 2-Acyl-sn-glycero-3-phosphoethanolamine (n-C12:0) + ATP + Dodecanoate (n-C12:0) -> AMP + Phosphatidylethanolamine (didodecanoyl, n-C12:0) + Diphosphate in the cytosol. 2-acyl-glycerophospho-ethanolamine acyltransferase (n-C12:0), no gene assigned. MetaNetX MNXR94757.
- Dihydroxyacetone phosphate + H+ + Nicotinamide adenine dinucleotide - reduced <-> Glycerol 3-phosphate + Nicotinamide adenine dinucleotide in the cytosol. Glycerol 3 phosphate dehydrogenase  NAD (EC 1.1.1.8, 1.1.1.94), encoded by WP_055793017.1. Rhea 11092, 11093; KEGG R00842; MetaNetX MNXR99876.
- Dodecanoyl-ACP (n-C12:0ACP) + Glycerol 3-phosphate -> 1-dodecanoyl-sn-glycerol 3-phosphate + Acyl carrier protein in the cytosol. Glycerol-3-phosphate acyltransferase (C12:0) (EC 2.3.1.15), no gene assigned. MetaNetX MNXR99854.
- 1-dodecanoyl-sn-glycerol 3-phosphate + Dodecanoyl-ACP (n-C12:0ACP) -> Acyl carrier protein + 1,2-didodecanoyl-sn-glycerol 3-phosphate in the cytosol. 1-tetradecanoyl-sn-glycerol 3-phosphate O-acyltransferase (n-C12:0) (EC 2.3.1.51), encoded by WP_082481546.1. MetaNetX MNXR95558.
- CTP + H+ + 1,2-didodecanoyl-sn-glycerol 3-phosphate -> CDP-1,2-didodecanoylglycerol + Diphosphate in the cytosol. CDP-diacylglycerol synthetase (n-C12:0) (EC 2.7.7.41), no gene assigned. MetaNetX MNXR97154.
- CDP-1,2-didodecanoylglycerol + Glycerol 3-phosphate -> CMP + H+ + Phosphatidylglycerophosphate (didodecanoyl, n-C12:0) in the cytosol. Phosphatidylglycerol synthase (n-C12:0) (EC 2.7.8.5), no gene assigned. MetaNetX MNXR102589.
- H2O + Phosphatidylglycerophosphate (didodecanoyl, n-C12:0) -> Phosphatidylglycerol (didodecanoyl, n-C12:0) + Phosphate in the cytosol. Phosphatidylglycerol phosphate phosphatase (n-C14:0) (EC 3.1.3.27), encoded by WP_055785349.1. MetaNetX MNXR102560.
- H2O + 1,2-didodecanoyl-sn-glycerol 3-phosphate -> 1,2-Diacyl-sn-glycerol (didodecanoyl, n-C12:0) + Phosphate in the cytosol. Phosphatidate phosphatase (n-C12:0), encoded by WP_055785349.1. MetaNetX MNXR102347.
- 1,2-Diacyl-sn-glycerol (didodecanoyl, n-C12:0) + ATP -> ADP + H+ + 1,2-didodecanoyl-sn-glycerol 3-phosphate in the cytosol. Diacylglycerol kinase (n-C12:0), encoded by WP_157603047.1. MetaNetX MNXR97091.
- Glycerol 3-phosphate + Cis-tetradec-7-enoyl-[acyl-carrier protein] (n-C14:1) -> 1-tetradec-7-enoyl-sn-glycerol 3-phosphate + Acyl carrier protein in the cytosol. Glycerol-3-phosphate acyltransferase (C14:1) (EC 2.3.1.15), no gene assigned. MetaNetX MNXR99856.
- 1-tetradec-7-enoyl-sn-glycerol 3-phosphate + Cis-tetradec-7-enoyl-[acyl-carrier protein] (n-C14:1) -> Acyl carrier protein + 1,2-ditetradec-7-enoyl-sn-glycerol 3-phosphate in the cytosol. 1-tetradec-7-enoyl-sn-glycerol 3-phosphate O-acyltransferase (n-C14:1) (EC 2.3.1.51), encoded by WP_082481546.1. MetaNetX MNXR95560.
- CTP + H+ + 1,2-ditetradec-7-enoyl-sn-glycerol 3-phosphate -> CDP-1,2-ditetradec-7-enoylglycerol + Diphosphate in the cytosol. CDP-diacylglycerol synthetase (n-C14:1) (EC 2.7.7.41), no gene assigned. MetaNetX MNXR97156.
- CDP-1,2-ditetradec-7-enoylglycerol + Glycerol 3-phosphate -> CMP + H+ + Phosphatidylglycerophosphate (ditetradec-7-enoyl, n-C14:1) in the cytosol. Phosphatidylglycerol synthase (n-C14:1), no gene assigned. MetaNetX MNXR102591.
- H2O + Phosphatidylglycerophosphate (ditetradec-7-enoyl, n-C14:1) -> Phosphatidylglycerol (ditetradec-7-enoyl, n-C14:1) + Phosphate in the cytosol. Phosphatidylglycerol phosphate phosphatase (n-C14:1), encoded by WP_055785349.1. MetaNetX MNXR102562.
- H2O + 1,2-ditetradec-7-enoyl-sn-glycerol 3-phosphate -> 1,2-Diacyl-sn-glycerol (ditetradec-7-enoyl, n-C14:1) + Phosphate in the cytosol. Phosphatidate phosphatase (n-C14:1), encoded by WP_055785349.1. MetaNetX MNXR102349.
- 1,2-Diacyl-sn-glycerol (ditetradec-7-enoyl, n-C14:1) + ATP -> ADP + H+ + 1,2-ditetradec-7-enoyl-sn-glycerol 3-phosphate in the cytosol. Diacylglycerol kinase (n-C14:1), encoded by WP_157603047.1. MetaNetX MNXR97093.
- Glycerol 3-phosphate + Cis-hexadec-9-enoyl-[acyl-carrier protein] (n-C16:1) -> 1-hexadec-9-enoyl-sn-glycerol 3-phosphate + Acyl carrier protein in the cytosol. Glycerol-3-phosphate acyltransferase (C16:1) (EC 2.3.1.15), no gene assigned. MetaNetX MNXR99859.
- 1-hexadec-9-enoyl-sn-glycerol 3-phosphate + Cis-hexadec-9-enoyl-[acyl-carrier protein] (n-C16:1) -> Acyl carrier protein + 1,2-dihexadec-9-enoyl-sn-glycerol 3-phosphate in the cytosol. 1-hexadec-7-enoyl-sn-glycerol 3-phosphate O-acyltransferase (n-C16:1) (EC 2.3.1.51), encoded by WP_082481546.1. MetaNetX MNXR95564.
- CTP + H+ + 1,2-dihexadec-9-enoyl-sn-glycerol 3-phosphate -> CDP-1,2-dihexadec-9-enoylglycerol + Diphosphate in the cytosol. CDP-diacylglycerol synthetase (n-C16:1) (EC 2.7.7.41), no gene assigned. MetaNetX MNXR97159.
- CDP-1,2-dihexadec-9-enoylglycerol + Glycerol 3-phosphate -> CMP + H+ + Phosphatidylglycerophosphate (dihexadec-9-enoyl, n-C16:1) in the cytosol. Phosphatidylglycerol synthase (n-C16:1) (EC 2.7.8.5), no gene assigned. MetaNetX MNXR102594.
- H2O + Phosphatidylglycerophosphate (dihexadec-9-enoyl, n-C16:1) -> Phosphatidylglycerol (dihexadec-9-enoyl, n-C16:1) + Phosphate in the cytosol. Phosphatidylglycerol phosphate phosphatase (n-C16:1) (EC 3.1.3.27), encoded by WP_055785349.1. MetaNetX MNXR102565.
- H2O + 1,2-dihexadec-9-enoyl-sn-glycerol 3-phosphate -> 1,2-Diacyl-sn-glycerol (dihexadec-9-enoyl, n-C16:1) + Phosphate in the cytosol. Phosphatidate phosphatase (n-C16:1), encoded by WP_055785349.1. MetaNetX MNXR102353.
- 1,2-Diacyl-sn-glycerol (dihexadec-9-enoyl, n-C16:1) + ATP -> ADP + H+ + 1,2-dihexadec-9-enoyl-sn-glycerol 3-phosphate in the cytosol. Diacylglycerol kinase (n-C16:1), encoded by WP_157603047.1. MetaNetX MNXR97097.
- CDP-1,2-ditetradecanoylglycerol + Glycerol 3-phosphate -> CMP + H+ + Phosphatidylglycerophosphate (ditetradecanoyl, n-C14:0) in the cytosol. Phosphatidylglycerol synthase (n-C14:0), no gene assigned. MetaNetX MNXR102590.
- H2O + Phosphatidylglycerophosphate (ditetradecanoyl, n-C14:0) -> Phosphatidylglycerol (ditetradecanoyl, n-C14:0) + Phosphate in the cytosol. Phosphatidylglycerol phosphate phosphatase (n-C14:0), encoded by WP_055785349.1. MetaNetX MNXR102561.
- CDP-1,2-dihexadecanoylglycerol + Glycerol 3-phosphate -> CMP + H+ + Phosphatidylglycerophosphate (dihexadecanoyl, n-C16:0) in the cytosol. Phosphatidylglycerol synthase (n-C16:0) (EC 2.7.8.5), encoded by WP_055793343.1 or WP_055794903.1. MetaNetX MNXR102592.
- H2O + Phosphatidylglycerophosphate (dihexadecanoyl, n-C16:0) -> Phosphatidylglycerol (dihexadecanoyl, n-C16:0) + Phosphate in the cytosol. Phosphatidylglycerol phosphate phosphatase (n-C16:0) (EC 3.1.3.27), encoded by WP_055785349.1 or WP_235577232.1. MetaNetX MNXR102563.
- CDP-1,2-dioctadecanoylglycerol + Glycerol 3-phosphate -> CMP + H+ + Phosphatidylglycerophosphate (dioctadecanoyl, n-C18:0) in the cytosol. Phosphatidylglycerol synthase (n-C18:0) (EC 2.7.8.5), no gene assigned. MetaNetX MNXR102595.
- H2O + Phosphatidylglycerophosphate (dioctadecanoyl, n-C18:0) -> Phosphatidylglycerol (dioctadecanoyl, n-C18:0) + Phosphate in the cytosol. Phosphatidylglycerol phosphate phosphatase (n-C18:0) (EC 3.1.3.27), encoded by WP_055785349.1. MetaNetX MNXR102566.
- CDP-1,2-dioctadec-11-enoylglycerol + Glycerol 3-phosphate -> CMP + H+ + Phosphatidylglycerophosphate (dioctadec-11-enoyl, n-C18:1) in the cytosol. Phosphatidylglycerol synthase (n-C18:1) (EC 2.7.8.5), no gene assigned. MetaNetX MNXR102596.
- H2O + Phosphatidylglycerophosphate (dioctadec-11-enoyl, n-C18:1) -> Phosphatidylglycerol (dioctadec-11-enoyl, n-C18:1) + Phosphate in the cytosol. Phosphatidylglycerol phosphate phosphatase (n-C18:1) (EC 3.1.3.27), encoded by WP_055785349.1. MetaNetX MNXR102567.
- Sn-Glycero-3-phosphocholine + H2O -> Choline + Glycerol 3-phosphate + H+ in the cytosol. Glycerophosphodiester phosphodiesterase (Glycerophosphocholine) (EC 3.1.4.2, 3.1.4.46), encoded by WP_055787481.1. Rhea 16061, 16062; KEGG R01030; MetaNetX MNXR100410.
- Sn-Glycero-3-phosphoethanolamine + H2O -> Ethanolamine + Glycerol 3-phosphate + H+ in the cytosol. Glycerophosphodiester phosphodiesterase (Glycerophosphoethanolamine) (EC 3.1.4.2, 3.1.4.46), encoded by WP_055787481.1 or WP_055792137.1. Rhea 29319, 29320; KEGG R01470; MetaNetX MNXR100411.
- Glycerophosphoglycerol + H2O -> Glycerol 3-phosphate + Glycerol + H+ in the cytosol. Glycerophosphodiester phosphodiesterase (Glycerophosphoglycerol) (EC 3.1.4.46), no gene assigned. MetaNetX MNXR100413.
- 2-tetradec-7-enoyl-sn-glycerol 3-phosphate + H2O -> Glycerol 3-phosphate + 2 H+ + Tetradecenoate (n-C14:1) in the cytosol. Lysophospholipase L2 (2-acylglycerophosphotidate, n-C14:1) (EC 3.1.1.5), no gene assigned. MetaNetX MNXR101164.
- 2-Acyl-sn-glycero-3-phosphoethanolamine (n-C14:1) + ATP + Tetradecenoate (n-C14:1) -> AMP + Phosphatidylethanolamine (ditetradec-7-enoyl, n-C14:1) + Diphosphate in the cytosol. 2-acyl-glycerophospho-ethanolamine acyltransferase (n-C14:1), no gene assigned. MetaNetX MNXR94759.
- 2-hexadec-9-enoyl-sn-glycerol 3-phosphate + H2O -> Glycerol 3-phosphate + 2 H+ + Hexadecenoate (n-C16:1) in the cytosol. Lysophospholipase L2 (2-acylglycerophosphotidate, n-C16:1), no gene assigned. MetaNetX MNXR101166.
- 2-Acyl-sn-glycero-3-phosphoethanolamine (n-C16:1) + ATP + Hexadecenoate (n-C16:1) -> AMP + Phosphatidylethanolamine (dihexadec-9enoyl, n-C16:1) + Diphosphate in the cytosol. 2-acyl-glycerophospho-ethanolamine acyltransferase (n-C16:1), no gene assigned. MetaNetX MNXR94761.
- H2O + Phosphatidylglycerophosphate (didodecanoyl, n-C12:0) -> Phosphatidylglycerol (didodecanoyl, n-C12:0) + Phosphate in the periplasm. Phosphatidylglycerol phosphate phosphatase (periplasm, n-C14:0) (EC 3.1.3.27), encoded by WP_055785349.1. MetaNetX MNXR102560.
- 2 Phosphatidylglycerol (didodecanoyl, n-C12:0) <-> Cardiolipin (tetradodecanoyl, n-C12:0) + Glycerol in the periplasm. Cardiolipin synthase (periplasmic, n-C12:0), encoded by WP_055789849.1. MetaNetX MNXR96781.
- Cardiolipin (tetradodecanoyl, n-C12:0) + H2O -> H+ + 1,2-didodecanoyl-sn-glycerol 3-phosphate + Phosphatidylglycerol (didodecanoyl, n-C12:0) in the periplasm. Cardiolipin hydrolase (periplasm, n-C12:0), no gene assigned. MetaNetX MNXR96774.
- H2O + 1,2-didodecanoyl-sn-glycerol 3-phosphate -> 1,2-Diacyl-sn-glycerol (didodecanoyl, n-C12:0) + Phosphate in the periplasm. Phosphatidate phosphatase (periplasmic, n-C12:0), encoded by WP_055785349.1. MetaNetX MNXR102347.
- H2O + Phosphatidylglycerol (didodecanoyl, n-C12:0) -> 1-Acyl-sn-glycero-3-phosphoglycerol (n-C12:0) + Dodecanoate (n-C12:0) + H+ in the periplasm. Phospholipase A2 (phosphatidylglycerol, n-C12:0) (periplasm), no gene assigned. MetaNetX MNXR103003.
- 1-Acyl-sn-glycero-3-phosphoglycerol (n-C12:0) + H2O -> Dodecanoate (n-C12:0) + Glycerophosphoglycerol + H+ in the periplasm. Lysophospholipase L1 (2-acylglycerophosphoglycerol, n-C12:0) (periplasm), no gene assigned. MetaNetX MNXR101155.
- 2 Phosphatidylglycerol (ditetradecanoyl, n-C14:0) <-> Cardiolipin (tetratetradecanoyl, n-C14:0) + Glycerol in the periplasm. Cardiolipin synthase (periplasmic, n-C14:0), encoded by WP_055789849.1. MetaNetX MNXR96782.
- Cardiolipin (tetratetradecanoyl, n-C14:0) + H2O -> H+ + 1,2-ditetradecanoyl-sn-glycerol 3-phosphate + Phosphatidylglycerol (ditetradecanoyl, n-C14:0) in the periplasm. Cardiolipin hydrolase (periplasm, n-C14:0), no gene assigned. MetaNetX MNXR96775.
- H2O + 1,2-ditetradecanoyl-sn-glycerol 3-phosphate -> 1,2-Diacyl-sn-glycerol (ditetradecanoyl, n-C14:0) + Phosphate in the periplasm. Phosphatidate phosphatase (periplasmic, n-C14:0), encoded by WP_055785349.1. MetaNetX MNXR102348.
- 2 Phosphatidylglycerol (ditetradec-7-enoyl, n-C14:1) <-> Cardiolipin (tetratetradec-7-enoyl, n-C14:1) + Glycerol in the periplasm. Cardiolipin synthase (periplasmic, n-C14:1), encoded by WP_055789849.1. MetaNetX MNXR96783.
- Cardiolipin (tetratetradec-7-enoyl, n-C14:1) + H2O -> H+ + 1,2-ditetradec-7-enoyl-sn-glycerol 3-phosphate + Phosphatidylglycerol (ditetradec-7-enoyl, n-C14:1) in the periplasm. Cardiolipin hydrolase (periplasm, n-C14:1), no gene assigned. MetaNetX MNXR96776.
- H2O + 1,2-ditetradec-7-enoyl-sn-glycerol 3-phosphate -> 1,2-Diacyl-sn-glycerol (ditetradec-7-enoyl, n-C14:1) + Phosphate in the periplasm. Phosphatidate phosphatase (periplasmic, n-C14:1), encoded by WP_055785349.1. MetaNetX MNXR102349.
- H2O + 1,2-ditetradec-7-enoyl-sn-glycerol 3-phosphate -> 2-tetradec-7-enoyl-sn-glycerol 3-phosphate + Tetradecenoate (n-C14:1) in the periplasm. Phospholipase A1 (phosphatidate, n-C14:1) (periplasm) (EC 3.1.1.32), no gene assigned. MetaNetX MNXR102969.
- 2 Phosphatidylglycerol (dihexadecanoyl, n-C16:0) <-> Cardiolipin (tetrahexadecanoyl, n-C16:0) + Glycerol in the periplasm. Cardiolipin synthase (periplasmic, n-C16:0), encoded by WP_055789849.1. MetaNetX MNXR96784.
- Cardiolipin (tetrahexadecanoyl, n-C16:0) + H2O -> H+ + 1,2-dihexadecanoyl-sn-glycerol 3-phosphate + Phosphatidylglycerol (dihexadecanoyl, n-C16:0) in the periplasm. Cardiolipin hydrolase (periplasm, n-C16:0), no gene assigned. MetaNetX MNXR96777.
- H2O + 1,2-dihexadecanoyl-sn-glycerol 3-phosphate -> 1,2-Diacyl-sn-glycerol (dihexadecanoyl, n-C16:0) + Phosphate in the periplasm. Phosphatidate phosphatase (periplasmic, n-C16:0) (EC 3.1.3.4), encoded by WP_055785349.1. MetaNetX MNXR102350.
- 2 Phosphatidylglycerol (dihexadec-9-enoyl, n-C16:1) <-> Cardiolipin (tetrahexadec-9-enoyl, n-C16:1) + Glycerol in the periplasm. Cardiolipin synthase (periplasmic, n-C16:1), encoded by WP_055789849.1. MetaNetX MNXR96786.
- Cardiolipin (tetrahexadec-9-enoyl, n-C16:1) + H2O -> H+ + 1,2-dihexadec-9-enoyl-sn-glycerol 3-phosphate + Phosphatidylglycerol (dihexadec-9-enoyl, n-C16:1) in the periplasm. Cardiolipin hydrolase (periplasm, n-C16:1), no gene assigned. MetaNetX MNXR96778.
- H2O + 1,2-dihexadec-9-enoyl-sn-glycerol 3-phosphate -> 1,2-Diacyl-sn-glycerol (dihexadec-9-enoyl, n-C16:1) + Phosphate in the periplasm. Phosphatidate phosphatase (periplasmic, n-C16:1), encoded by WP_055785349.1. MetaNetX MNXR102353.
- H2O + 1,2-dihexadec-9-enoyl-sn-glycerol 3-phosphate -> 2-hexadec-9-enoyl-sn-glycerol 3-phosphate + Hexadecenoate (n-C16:1) in the periplasm. Phospholipase A1 (phosphatidate, n-C16:1) (periplasm), no gene assigned. MetaNetX MNXR102971.
- 2 Phosphatidylglycerol (dioctadecanoyl, n-C18:0) <-> Cardiolipin (tetraoctadecanoyl, n-C18:0) + Glycerol in the periplasm. Cardiolipin synthase (periplasmic, n-C18:0), encoded by WP_055789849.1. MetaNetX MNXR96787.
- Cardiolipin (tetraoctadecanoyl, n-C18:0) + H2O -> H+ + 1,2-dioctadecanoyl-sn-glycerol 3-phosphate + Phosphatidylglycerol (dioctadecanoyl, n-C18:0) in the periplasm. Cardiolipin hydrolase (periplasm, n-C18:0), no gene assigned. MetaNetX MNXR96779.
- H2O + 1,2-dioctadecanoyl-sn-glycerol 3-phosphate -> 1,2-Diacyl-sn-glycerol (dioctadecanoyl, n-C18:0) + Phosphate in the periplasm. Phosphatidate phosphatase (periplasmic, n-C18:0), encoded by WP_055785349.1. MetaNetX MNXR102354.
- 2 Phosphatidylglycerol (dioctadec-11-enoyl, n-C18:1) <-> Cardiolipin (tetraoctadec-11-enoyl, n-C18:1) + Glycerol in the periplasm. Cardiolipin synthase (periplasmic, n-C18:1), encoded by WP_055789849.1. MetaNetX MNXR96788.
- Cardiolipin (tetraoctadec-11-enoyl, n-C18:1) + H2O -> H+ + 1,2-dioctadec-11-enoyl-sn-glycerol 3-phosphate + Phosphatidylglycerol (dioctadec-11-enoyl, n-C18:1) in the periplasm. Cardiolipin hydrolase (periplasm, n-C18:1), no gene assigned. MetaNetX MNXR96780.
- H2O + 1,2-dioctadec-11-enoyl-sn-glycerol 3-phosphate -> 1,2-Diacyl-sn-glycerol (dioctadec-11-enoyl, n-C18:1) + Phosphate in the periplasm. Phosphatidate phosphatase (periplasmic, n-C18:1), encoded by WP_055785349.1. MetaNetX MNXR102356.
- H2O + Phosphatidylglycerophosphate (ditetradecanoyl, n-C14:0) -> Phosphatidylglycerol (ditetradecanoyl, n-C14:0) + Phosphate in the periplasm. Phosphatidylglycerol phosphate phosphatase (periplasm, n-C14:0), encoded by WP_055785349.1. MetaNetX MNXR102561.
- H2O + Phosphatidylglycerophosphate (ditetradec-7-enoyl, n-C14:1) -> Phosphatidylglycerol (ditetradec-7-enoyl, n-C14:1) + Phosphate in the periplasm. Phosphatidylglycerol phosphate phosphatase (periplasm, n-C14:1), encoded by WP_055785349.1. MetaNetX MNXR102562.
- H2O + Phosphatidylglycerophosphate (dihexadecanoyl, n-C16:0) -> Phosphatidylglycerol (dihexadecanoyl, n-C16:0) + Phosphate in the periplasm. Phosphatidylglycerol phosphate phosphatase (periplasm, n-C16:0) (EC 3.1.3.27), encoded by WP_055785349.1. MetaNetX MNXR102563.
- H2O + Phosphatidylglycerophosphate (dihexadec-9-enoyl, n-C16:1) -> Phosphatidylglycerol (dihexadec-9-enoyl, n-C16:1) + Phosphate in the periplasm. Phosphatidylglycerol phosphate phosphatase (periplasm, n-C16:1) (EC 3.1.3.27), encoded by WP_055785349.1. MetaNetX MNXR102565.
- H2O + Phosphatidylglycerophosphate (dioctadecanoyl, n-C18:0) -> Phosphatidylglycerol (dioctadecanoyl, n-C18:0) + Phosphate in the periplasm. Phosphatidylglycerol phosphate phosphatase (periplasm, n-C18:0) (EC 3.1.3.27), encoded by WP_055785349.1. MetaNetX MNXR102566.
- H2O + Phosphatidylglycerophosphate (dioctadec-11-enoyl, n-C18:1) -> Phosphatidylglycerol (dioctadec-11-enoyl, n-C18:1) + Phosphate in the periplasm. Phosphatidylglycerol phosphate phosphatase (periplasm, n-C18:1) (EC 3.1.3.27), encoded by WP_055785349.1. MetaNetX MNXR102567.
- H2O + Phosphatidylethanolamine (didodecanoyl, n-C12:0) -> 2-Acyl-sn-glycero-3-phosphoethanolamine (n-C12:0) + Dodecanoate (n-C12:0) + H+ in the periplasm. Phospholipase A1 (phosphatidylethanolamine, n-C12:0) (periplasm), no gene assigned. MetaNetX MNXR102974.
- H2O + Phosphatidylethanolamine (ditetradec-7-enoyl, n-C14:1) -> 2-Acyl-sn-glycero-3-phosphoethanolamine (n-C14:1) + H+ + Tetradecenoate (n-C14:1) in the periplasm. Phospholipase A1 (phosphatidylethanolamine, n-C14:1) (periplasm), no gene assigned. MetaNetX MNXR102976.
- H2O + Phosphatidylethanolamine (dihexadec-9enoyl, n-C16:1) -> 2-Acyl-sn-glycero-3-phosphoethanolamine (n-C16:1) + H+ + Hexadecenoate (n-C16:1) in the periplasm. Phospholipase A1 (phosphatidylethanolamine, n-C16:1) (periplasm), no gene assigned. MetaNetX MNXR102978.
- 5 H+ + 3 Nicotinamide adenine dinucleotide - reduced + Sulfite -> 3 H2O + Hydrogen sulfide + 3 Nicotinamide adenine dinucleotide in the cytosol. Sulfite reductase, no gene assigned. KEGG R10146; MetaNetX MNXR104457.
- 1,2-Diacyl-sn-glycerol (ditetradecanoyl, n-C14:0) + ATP -> ADP + H+ + 1,2-ditetradecanoyl-sn-glycerol 3-phosphate in the cytosol. Diacylglycerol kinase (n-C14:0), encoded by WP_157603047.1. MetaNetX MNXR97092.
- CTP + H+ + 1,2-ditetradecanoyl-sn-glycerol 3-phosphate -> CDP-1,2-ditetradecanoylglycerol + Diphosphate in the cytosol. CDP-diacylglycerol synthetase (n-C14:0) (EC 2.7.7.41), no gene assigned. MetaNetX MNXR97155.
- H2O + 1,2-ditetradecanoyl-sn-glycerol 3-phosphate -> 1,2-Diacyl-sn-glycerol (ditetradecanoyl, n-C14:0) + Phosphate in the cytosol. Phosphatidate phosphatase (n-C14:0), encoded by WP_055785349.1. MetaNetX MNXR102348.
- 1,2-Diacyl-sn-glycerol (dihexadecanoyl, n-C16:0) + ATP -> ADP + H+ + 1,2-dihexadecanoyl-sn-glycerol 3-phosphate in the cytosol. Diacylglycerol kinase (n-C16:0) (EC 2.7.1.107), encoded by WP_055786265.1 or WP_157603047.1. MetaNetX MNXR97094.
- CTP + H+ + 1,2-dihexadecanoyl-sn-glycerol 3-phosphate -> CDP-1,2-dihexadecanoylglycerol + Diphosphate in the cytosol. CDP-diacylglycerol synthetase (n-C16:0) (EC 2.7.7.41), encoded by WP_235577253.1. MetaNetX MNXR97157.
- H2O + 1,2-dihexadecanoyl-sn-glycerol 3-phosphate -> 1,2-Diacyl-sn-glycerol (dihexadecanoyl, n-C16:0) + Phosphate in the cytosol. Phosphatidate phosphatase (n-C16:0) (EC 3.1.3.4), encoded by WP_055785349.1. MetaNetX MNXR102350.
- 1,2-Diacyl-sn-glycerol (dioctadecanoyl, n-C18:0) + ATP -> ADP + H+ + 1,2-dioctadecanoyl-sn-glycerol 3-phosphate in the cytosol. Diacylglycerol kinase (n-C18:0), encoded by WP_157603047.1. MetaNetX MNXR97098.
- CTP + H+ + 1,2-dioctadecanoyl-sn-glycerol 3-phosphate -> CDP-1,2-dioctadecanoylglycerol + Diphosphate in the cytosol. CDP-diacylglycerol synthetase (n-C18:0) (EC 2.7.7.41), no gene assigned. MetaNetX MNXR97160.
- H2O + 1,2-dioctadecanoyl-sn-glycerol 3-phosphate -> 1,2-Diacyl-sn-glycerol (dioctadecanoyl, n-C18:0) + Phosphate in the cytosol. Phosphatidate phosphatase (n-C18:0), encoded by WP_055785349.1. MetaNetX MNXR102354.
- 1,2-Diacyl-sn-glycerol (dioctadec-11-enoyl, n-C18:1) + ATP -> ADP + H+ + 1,2-dioctadec-11-enoyl-sn-glycerol 3-phosphate in the cytosol. Diacylglycerol kinase (n-C18:1), encoded by WP_157603047.1. MetaNetX MNXR97100.
- CTP + H+ + 1,2-dioctadec-11-enoyl-sn-glycerol 3-phosphate -> CDP-1,2-dioctadec-11-enoylglycerol + Diphosphate in the cytosol. CDP-diacylglycerol synthetase (n-C18:1) (EC 2.7.7.41), no gene assigned. MetaNetX MNXR97161.
- H2O + 1,2-dioctadec-11-enoyl-sn-glycerol 3-phosphate -> 1,2-Diacyl-sn-glycerol (dioctadec-11-enoyl, n-C18:1) + Phosphate in the cytosol. Phosphatidate phosphatase (n-C18:1), encoded by WP_055785349.1. MetaNetX MNXR102356.

Genes: WP_082481546.1, WP_055789849.1, WP_157603047.1, WP_055786265.1, WP_235577253.1, WP_055793017.1, WP_055787481.1, WP_055792137.1, WP_055785349.1, WP_235577232.1, WP_055793343.1, WP_055794903.1